BC02_66 (blhansen/GEM_method_review): Exchange/demand reaction
Organism: an organism or community that the file does not name
54 reactions.
The model file names no subsystems; reactions are grouped by the subsystem or pathway that their identifiers have in BiGG, VMH, KEGG or MetaCyc, so a group may be only a fragment of its pathway.

Boundary reactions, extracellular space, both ways: 5-methyltetrahydrofolate(2-); acetate; acetoacetate; adenine; 2-oxoglutarate(2-); L-alanine; L-argininium(1+); L-asparagine; L-aspartate(1-); citrate(3-); carbon dioxide; (R)-carnitine; L-cysteine; cytidine; 2'-deoxyinosine; folic acid; formate; D-fructose; glycocholate; L-glutamine; L-glutamate(1-); glycine; glycogen, structure 2 (glycogenin-1,6-{7[1,4-Glc], 4[1,4-Glc]}); glycogen, structure 4 (glycogenin-1,6-{2[1,4-Glc], [1,4-Glc]}); glutathionate(1-); proton; water; hydrogen peroxide; hydrogencarbonate; palmitate; inosine; linoleate; maltose; ammonium; dioxygen; ornithine; hydrogenphosphate; propionate; L-proline; pyruvate; L-serine; sulfate; starch, structure 1 (1,6-{7[1,4-Glc], 4[1,4-Glc]}); starch, structure 2 (1,6-{2[1,4-Glc], [1,4-Glc]}); succinate(2-); (6S)-5,6,7,8-tetrahydrofolate(2-); uracil; uridine; dodecanoate; lithocholate; (S)-malate(2-); fumarate(2-); sn-glycerol 3-phosphate(2-); fluvastatin.